Path2Models BMID000000141474: Reactions with no subsystem (part 1 of 6)
Organism: Roseobacter denitrificans (strain ATCC 33942 / OCh 114)
916 reactions and 653 genes.

reaction | equation | compartment | EC | gene rule | PMID
MNXR14767_i: Cystathionine L-homocysteine-lyase (deaminating) | H2O + cystathionine <-> homocysteine zwitterion + NH4(+) + pyruvate | intracellular | 4.4.1.8 | RD1_1336 | -
MNXR2930_i | H(+) + 2 L-methionine zwitterion <-> S-methyl-L-methionine zwitterion + homocysteine zwitterion | intracellular | 2.1.1.10 | MetaCyc_GJIZ_16_MONOMER or MetaCyc_GJIZ_3538_MONOMER | -
MNXR61178_i: ammonia monooxygenase | H2O + hydroxylamine + an oxidized electron acceptor <-> NH4(+) + AH2 + dioxygen | intracellular | 1.14.99.39 | - | -
MNXR56677_i: succinate:acceptor oxidoreductase | AH2 + fumarate(2-) <-> succinate(2-) + an oxidized electron acceptor | intracellular | 1.3.99.1 | RD1_1626 or RD1_1627 or RD1_1628 or RD1_1630 or MetaCyc_GJIZ_1532_MONOMER or MetaCyc_GJIZ_1536_MONOMER | -
MNXR58323_i | 2 H2O + linoleate + an oxidized electron acceptor <-> AH2 + oleate + dioxygen | intracellular | 1.14.19.-, 1.14.19.6 | MetaCyc_GJIZ_926_MONOMER | -
MNXR63499_i | H(+) + HSO(3)(-) + hydrogen sulfide + an oxidized electron acceptor <-> AH2 + trioxidosulfanidosulfate(1-) | intracellular | 1.97.1.- | MetaCyc_GJIZ_914_MONOMER | -
MNXR62038_i | chloroacetaldehyde + AH2 <-> 2-chloroethanol + an oxidized electron acceptor | intracellular | 1.1.99.- | MetaCyc_GJIZ_830_MONOMER | -
MNXR56597_i: (R)-2-hydroxy-acid:acceptor 2-oxidoreductase | pyruvate + AH2 <-> (R)-lactate + an oxidized electron acceptor | intracellular | 1.1.99.6 | MetaCyc_GJIZ_646_MONOMER | -
MNXR61183_i: L-sorbose:acceptor 1-oxidoreductase | AH2 + L-xylo-hexos-2-ulose <-> L-sorbopyranose + an oxidized electron acceptor | intracellular | 1.1.99.32 | MetaCyc_GJIZ_480_MONOMER | -
MNXR59278_i: D-Sorbitol:(acceptor) 1-oxidoreductase | AH2 + L-sorbopyranose <-> D-glucitol + an oxidized electron acceptor | intracellular | 1.1.99.21 | MetaCyc_GJIZ_2070_MONOMER | -
MNXR63686_i | H(+) + 2-dehydro-L-idonate + AH2 <-> L-sorbosone 2,6-lactone + H2O + an oxidized electron acceptor | intracellular | 1.1.1.- | MetaCyc_GJIZ_3477_MONOMER | -
MNXR63616_i | L-xylo-hexos-2-ulose <-> L-sorbosone 2,6-lactone | intracellular | - | - | -
MNXR63618_i | H(+) + ascorbate + AH2 <-> L-sorbosone 1,4-lactone + an oxidized electron acceptor | intracellular | - | MetaCyc_GJIZ_3477_MONOMER | -
MNXR63617_i | L-xylo-hexos-2-ulose <-> L-sorbosone 1,4-lactone | intracellular | - | - | -
MNXR63461_i | 2 H(+) + H2O + echinenone + an oxidized electron acceptor <-> AH2 + dioxygen + all-trans-beta-carotene | intracellular | 1.14.99.- | MetaCyc_GJIZ_446_MONOMER | -
MNXR63289_i | H(+) + 2-acetyllactate + an oxidized electron acceptor <-> CO(2) + butane-2,3-dione + AH2 | intracellular | - | - | -
MNXR62255_i | 2 H(+) + ascorbate + an oxidized electron acceptor <-> AH2 + Ascorbate radical | intracellular | - | - | -
MNXR58298_i | H2O + carbon monoxide + an oxidized electron acceptor <-> CO(2) + AH2 | intracellular | 1.2.99.2 | MetaCyc_GJIZ_498_MONOMER or MetaCyc_GJIZ_2798_MONOMER or MetaCyc_GJIZ_2799_MONOMER or MetaCyc_GJIZ_2800_MONOMER | -
MNXR62003_i | AH2 + 3'-ketolactose <-> an oxidized electron acceptor + alpha-lactose | intracellular | 1.1.99.13 | MetaCyc_GJIZ_2070_MONOMER | -
MNXR57817_i: hydrogen:(acceptor) oxidoreductase | AH2 <-> an oxidized electron acceptor + H2 | intracellular | 1.12.1.2, 1.12.2.1, 1.12.99.6 | - | -
MNXR56309_i: NADH:acceptor oxidoreductase | H(+) + NADH(2-) + an oxidized electron acceptor <-> AH2 + NAD(+) | intracellular | 1.6.99.3, 1.6.99.5 | MetaCyc_GJIZ_2687_MONOMER or MetaCyc_GJIZ_3080_MONOMER or MetaCyc_GJIZ_3092_MONOMER | -
MNXR62191_i | 2 H2O + spheroidene + an oxidized electron acceptor <-> AH2 + dioxygen + methoxyneurosporene | intracellular | 1.14.99.- | MetaCyc_GJIZ_109_MONOMER | -
MNXR62190_i | 2 H2O + demethylspheroidene + an oxidized electron acceptor <-> AH2 + 1-hydroxyneurosporene + dioxygen | intracellular | 1.14.99.- | MetaCyc_GJIZ_109_MONOMER | -
MNXR59270_i: Arachidonate,reduced acceptor:oxygen oxidoreductase | H2O + prostaglandin H2(1-) + an oxidized electron acceptor <-> arachidonate + AH2 + 2 dioxygen | intracellular | 1.14.99.1 | MetaCyc_GJIZ_1005_MONOMER | -
MNXR56728_i: taurine:(acceptor) oxidoreductase (deaminating) | H2O + taurine + an oxidized electron acceptor <-> H(+) + NH4(+) + AH2 + sulfoacetaldehyde | intracellular | 1.4.99.2 | MetaCyc_GJIZ_774_MONOMER or MetaCyc_GJIZ_775_MONOMER | -
MNXR63475_i | 2 H(+) + H2O + adonirubin + an oxidized electron acceptor <-> AH2 + dioxygen + 3-hydroxyechinenone | intracellular | 1.14.99.- | - | -
MNXR63474_i | H2O + 3-hydroxyechinenone + an oxidized electron acceptor <-> AH2 + echinenone + dioxygen | intracellular | 1.14.99.- | - | -
MNXR63466_i | 2 H(+) + H2O + astaxanthin + an oxidized electron acceptor <-> AH2 + adonixanthin + dioxygen | intracellular | 1.14.99.- | - | -
MNXR63465_i | 2 H(+) + H2O + adonixanthin + an oxidized electron acceptor <-> AH2 + dioxygen + zeaxanthin | intracellular | 1.14.99.- | - | -
MNXR63464_i | H2O + astaxanthin + an oxidized electron acceptor <-> AH2 + adonirubin + dioxygen | intracellular | 1.14.99.- | - | -
MNXR63463_i | H2O + adonirubin + an oxidized electron acceptor <-> AH2 + canthaxanthin + dioxygen | intracellular | 1.14.99.- | - | -
MNXR63462_i | 2 H(+) + H2O + canthaxanthin + an oxidized electron acceptor <-> AH2 + echinenone + dioxygen | intracellular | 1.14.99.- | - | -
MNXR61909_i | crotonobetainyl-CoA + AH2 <-> gamma-butyrobetainyl-CoA + an oxidized electron acceptor | intracellular | 1.3.99.- | MetaCyc_GJIZ_3111_MONOMER | -
MNXR63868_i | 4-(trimethylammonio)butanoate + L-carnitinyl-CoA <-> (R)-carnitine + gamma-butyrobetainyl-CoA | intracellular | 2.8.3.- | MetaCyc_GJIZ_3469_MONOMER | -
MNXR62007_i | diphosphate(3-) + AMP + L-carnitinyl-CoA <-> CoA + (R)-carnitine + ATP | intracellular | 6.2.1.- | MetaCyc_GJIZ_2747_MONOMER | -
MNXR62000_i | pyruvate + AH2 <-> (S)-lactate + an oxidized electron acceptor | intracellular | - | MetaCyc_GJIZ_1936_MONOMER | -
MNXR62680_i | AH2 + (2E)-3-[(3aS,4S,5R,7aS)-5-hydroxy-7a-methyl-1-oxo-octahydro-1H-inden-4-yl]prop-2-enoyl-CoA <-> 5-hydroxy-3-[(3aS,4S,5R,7aS)-7a-methyl-1,5-dioxo-octahydro-1H-inden-4-yl]propanoyl-CoA + an oxidized electron acceptor | intracellular | 1.3.99.- | MetaCyc_GJIZ_473_MONOMER | -
MNXR22342_i | H(+) + NADPH + 3-[(3aS,4S,7aS)-7a-methyl-1,5-dioxo-octahydro-1H-inden-4-yl]propanoyl-CoA <-> 5-hydroxy-3-[(3aS,4S,5R,7aS)-7a-methyl-1,5-dioxo-octahydro-1H-inden-4-yl]propanoyl-CoA + NADP(+) | intracellular | 1.1.1.145 | - | -
MNXR8605_i: S-(hydroxymethyl)glutathione:NADP+ oxidoreductase | H(+) + NADPH + S-formylglutathionate(1-) <-> S-(hydroxymethyl)glutathione(1-) + NADP(+) | intracellular | 1.1.1.284 | MetaCyc_GJIZ_827_MONOMER or MetaCyc_GJIZ_3586_MONOMER | -
RXN-14014 | (4S)-4-hydroxy-2,3,4,5-tetrahydro-(2S)-dipicolinate + NADPH + H(+) <-> (S)-2,3,4,5-tetrahydrodipicolinate(2-) + NADP(+) + H2O | intracellular | - | MetaCyc_GJIZ_609_MONOMER | -
MNXR7112_i: N,N-dimethylaniline,NADPH:oxygen oxidoreductase(N-oxide-forming) | H2O + N,N-dimethylaniline N-oxide + NADP(+) <-> H(+) + dioxygen + N,N-dimethylaniline + NADPH | intracellular | 1.14.13.8 | MetaCyc_GJIZ_593_MONOMER | -
MNXR4244_i: L-phenylalanine,tetrahydrobiopterin:oxygen oxidoreductase(4-hydroxylating) | 5,6,7,8-tetrahydrobiopterin + dioxygen + L-phenylalanine <-> 4a-hydroxytetrahydrobiopterin + L-tyrosine zwitterion | intracellular | 1.14.16.1 | - | -
MNXR37718_i | 4a-hydroxytetrahydrobiopterin <-> H2O + 7,8-dihydrobiopterin | intracellular | 4.2.1.96 | MetaCyc_GJIZ_884_MONOMER | -
MNXR37719_i | 5,6,7,8-tetrahydrobiopterin + NAD(+) <-> H(+) + NADH(2-) + 7,8-dihydrobiopterin | intracellular | 1.5.1.- | - | -
MNXR15207_i: 2-Propyn-1-al:NAD+ oxidoreductase | H2O + prop-2-ynal + NAD(+) <-> 2 H(+) + NADH(2-) + propynoate | intracellular | 1.2.1.3 | RD1_0633 or RD1_0660 or RD1_0840 | -
MNXR4132_i: pyruvate:NAD+ 2-oxidoreductase (CoA-acetylating) | CoA + pyruvate + NAD(+) <-> NADH(2-) + CO(2) + acetyl-CoA(4-) | intracellular | 1.2.1.-, 1.2.1.51, 1.2.4.1, 1.8.1.4, 2.3.1.12 | RD1_1603 or RD1_2995 or RD1_3011 or RD1_3013 or RD1_3014 or RD1_3670 or MetaCyc_GJIZ_1509_MONOMER | -
MNXR48676_i: Acetyl-CoA:carbon-dioxide ligase (ADP-forming) | acetyl-CoA(4-) + Carboxybiotin-carboxyl-carrier protein <-> malonyl-CoA(5-) + Holo-[carboxylase] | intracellular | 6.4.1.2 | RD1_0328 or RD1_0998 or RD1_2850 or RD1_2851 | -
MNXR48675_i: biotin-carboxyl-carrier-protein:carbon-dioxide ligase (ADP-forming) | ATP + bicarbonate + Holo-[carboxylase] <-> Carboxybiotin-carboxyl-carrier protein + ADP + phosphate | intracellular | 6.3.4.14 | RD1_2851 or RD1_0328 or RD1_0998 or RD1_2850 | -
R10219_i: Tetrahydrosarcinapterin + Acetyl-CoA <=> 5-Methyl-H4SPT + CoA + CO | 5,6,7,8-tetrahydrosarcinapterin + acetyl-CoA(4-) <-> 5-methyltetrahydrosarcinapterin(4-) + CoA + carbon monoxide(1+) | intracellular | 2.3.1.- | RD1_1758 or RD1_2972 or RD1_2974 | -
MNXR29307_i | acetyl-CoA(4-) + 4-hydroxybenzaldehyde <-> 3-(4-hydroxyphenyl)-3-hydroxy-propionyl-CoA | intracellular | 4.1.2.- | MetaCyc_GJIZ_193_MONOMER | -
MNXR21331_i | H(+) + NADH(2-) + 4-hydroxybenzoyl-acetyl-CoA <-> 3-(4-hydroxyphenyl)-3-hydroxy-propionyl-CoA + NAD(+) | intracellular | 1.1.1.35 | MetaCyc_GJIZ_2378_MONOMER or MetaCyc_GJIZ_2962_MONOMER or MetaCyc_GJIZ_3919_MONOMER | -
MNXR21330_i | H2O + 4-coumaroyl-CoA <-> 3-(4-hydroxyphenyl)-3-hydroxy-propionyl-CoA | intracellular | 4.2.1.17 | MetaCyc_GJIZ_447_MONOMER or MetaCyc_GJIZ_477_MONOMER or MetaCyc_GJIZ_3032_MONOMER or MetaCyc_GJIZ_193_MONOMER or MetaCyc_GJIZ_272_MONOMER or MetaCyc_GJIZ_1653_MONOMER or MetaCyc_GJIZ_3104_MONOMER | -
MNXR595_i: 2-Oxoglutarate dehydrogenase complex | CoA + 2-oxoglutarate + NAD(+) <-> NADH(2-) + CO(2) + succinyl-CoA(5-) | intracellular | 1.2.1.52, 1.2.4.2, 1.8.1.4, 2.3.1.61 | RD1_1603 or RD1_1608 or RD1_1609 or RD1_2995 or RD1_3670 | -
MNXR48459_i: 3-methyl-2-oxobutanoate:[dihydrolipoyllysine-residue (2-methylpropanoyl)transferase] lipoyllysine 2-oxidoreductase (decarboxylating, acceptor-2-methylpropanoylating) | H(+) + 3-methyl-2-oxobutanoate + Enzyme N6-(lipoyl)lysine <-> CO(2) + [Dihydrolipoyllysine-residue (2-methylpropanoyl)transferase] S-(2-methylpropanoyl)dihydrolipoyllysine | intracellular | 1.2.4.4 | RD1_2926 | -
MNXR48658_i: (S)-3-Methyl-2-oxopentanoate:[dihydrolipoyllysine-residue (2-methylpropanoyl)transferase] lipoyllysine 2-oxidoreductase (decarboxylating, acceptor-2-methylpropanoylating) | H(+) + (S)-3-methyl-2-oxovalerate + Enzyme N6-(lipoyl)lysine <-> CO(2) + [Dihydrolipoyllysine-residue (2-methylpropanoyl)transferase] S-(2-methylbutanoyl)dihydrolipoyllysine | intracellular | 1.2.4.4 | RD1_2926 | -
MNXR48460_i: 4-methyl-2-oxopentanoate:[dihydrolipoyllysine-residue (2-methylpropanoyl)transferase] lipoyllysine 2-oxidoreductase (decarboxylating, acceptor-2-methylpropanoylating) | H(+) + 4-methyl-2-oxopentanoate + Enzyme N6-(lipoyl)lysine <-> CO(2) + [Dihydrolipoyllysine-residue (2-methylpropanoyl)transferase] S-(3-methylbutanoyl)dihydrolipoyllysine | intracellular | 1.2.4.4 | RD1_2926 | -
MNXR48458_i: 2-oxoglutarate:[dihydrolipoyllysine-residue succinyltransferase]-lipoyllysine 2-oxidoreductase (decarboxylating, acceptor-succinylating) | 2 H(+) + 2-oxoglutarate + Enzyme N6-(lipoyl)lysine <-> CO(2) + [Dihydrolipoyllysine-residue succinyltransferase] S-succinyldihydrolipoyllysine | intracellular | 1.2.4.2 | RD1_1603 or RD1_1608 or RD1_1609 or RD1_2995 or RD1_3670 | -
MNXR55423_i: R09094 | H(+) + formate <-> CO(2) + H2 | intracellular | - | RD1_2895 or RD1_2896 or RD1_2897 or RD1_4234 | -
MNXR5662_i: RXN-13158.c | NAD(+) + (2R,3S)-3-isopropylmalate(2-) <-> NADH(2-) + CO(2) + 4-methyl-2-oxopentanoate | intracellular | 1.1.1.85 | RD1_0228 or RD1_3789 or MetaCyc_GJIZ_216_MONOMER or MetaCyc_GJIZ_3573_MONOMER | -
MNXR61998_i | H(+) + 4-methyl-2-oxopentanoate + an [apo BCAA dehydrogenase E2 protein] N6-lipoyl-L-lysine <-> a [apo BCAA dehydrogenase E2 protein] N6-S-[3-methylbutanoyl]dihydrolipoyl-L-lysine + CO(2) | intracellular | 1.2.4.4 | - | -
MNXR61993_i | a [apo BCAA dehydrogenase E2 protein] N6-S-[3-methylbutanoyl]dihydrolipoyl-L-lysine + CoA <-> an [apo BCAA dehydrogenase E2 protein] N6-dihydrolipoyl-L-lysine + isovaleryl-CoA | intracellular | 2.3.1.168 | - | -
MNXR37192_i | 2-methylbutanoyl-CoA + an [apo BCAA dehydrogenase E2 protein] N6-dihydrolipoyl-L-lysine <-> [lipoamide acyltransferase] N6-S-[2-methylbutanoyl]dihydrolipoyl-L-lysine + CoA | intracellular | 2.3.1.168 | - | -
MNXR20554_i | (S)-3-methyl-2-oxovalerate + an [apo BCAA dehydrogenase E2 protein] N6-lipoyl-L-lysine <-> [lipoamide acyltransferase] N6-S-[2-methylbutanoyl]dihydrolipoyl-L-lysine + CO(2) | intracellular | 1.2.4.4 | - | -
MNXR61836_i | H(+) + glycine + succinyl-CoA <-> CoA + CO(2) + 5-aminolevulinate | intracellular | 2.3.1.37 | MetaCyc_GJIZ_121_MONOMER or MetaCyc_GJIZ_1483_MONOMER or MetaCyc_GJIZ_2659_MONOMER or MetaCyc_GJIZ_3562_MONOMER | -
MNXR61624_i | CoA + 4-methyl-2-oxopentanoate + NAD(+) <-> NADH(2-) + CO(2) + isovaleryl-CoA | intracellular | 1.2.1.- | MetaCyc_GJIZ_1509_MONOMER | -
MNXR63858_i | an oxidized electron-transfer flavoprotein + isovaleryl-CoA <-> a reduced electron-transfer flavoprotein + 3-methylcrotonyl-CoA | intracellular | 1.3.8.4 | MetaCyc_GJIZ_3111_MONOMER | -
MNXR20180_i | crotonoyl-CoA(4-) + a reduced electron-transfer flavoprotein <-> an oxidized electron-transfer flavoprotein + butanoyl-CoA | intracellular | 1.3.8.1 | - | -
MNXR63112_i | an oxidized electron-transfer flavoprotein + decanoyl-CoA <-> a reduced electron-transfer flavoprotein + trans-dec-2-enoyl-CoA | intracellular | 1.3.8.7 | MetaCyc_GJIZ_237_MONOMER or MetaCyc_GJIZ_473_MONOMER or MetaCyc_GJIZ_572_MONOMER or MetaCyc_GJIZ_1614_MONOMER or MetaCyc_GJIZ_1952_MONOMER or MetaCyc_GJIZ_2120_MONOMER or MetaCyc_GJIZ_3221_MONOMER or MetaCyc_GJIZ_3470_MONOMER or MetaCyc_GJIZ_3739_MONOMER or MetaCyc_GJIZ_3740_MONOMER | -
MNXR62459_i | an oxidized electron-transfer flavoprotein + a medium-chain 2,3,4-saturated fatty acyl CoA <-> a reduced electron-transfer flavoprotein + a medium-chain trans-2,3-dehydroacyl-CoA | intracellular | 1.3.8.7 | MetaCyc_GJIZ_237_MONOMER or MetaCyc_GJIZ_473_MONOMER or MetaCyc_GJIZ_572_MONOMER or MetaCyc_GJIZ_1614_MONOMER or MetaCyc_GJIZ_1952_MONOMER or MetaCyc_GJIZ_2120_MONOMER or MetaCyc_GJIZ_3221_MONOMER or MetaCyc_GJIZ_3470_MONOMER or MetaCyc_GJIZ_3739_MONOMER or MetaCyc_GJIZ_3740_MONOMER | -
MNXR61857_i | an oxidized electron-transfer flavoprotein + a 2,3,4-saturated fatty acyl CoA <-> a reduced electron-transfer flavoprotein + a trans-2-enoyl-CoA | intracellular | 1.3.8.- | MetaCyc_GJIZ_237_MONOMER or MetaCyc_GJIZ_473_MONOMER or MetaCyc_GJIZ_572_MONOMER or MetaCyc_GJIZ_1614_MONOMER or MetaCyc_GJIZ_1952_MONOMER or MetaCyc_GJIZ_2120_MONOMER or MetaCyc_GJIZ_3221_MONOMER or MetaCyc_GJIZ_3470_MONOMER or MetaCyc_GJIZ_3739_MONOMER or MetaCyc_GJIZ_3740_MONOMER | -
MNXR20413_i | an oxidized electron-transfer flavoprotein + glutaryl-CoA(5-) <-> a reduced electron-transfer flavoprotein + trans-glutaconyl-CoA | intracellular | 1.3.8.- | MetaCyc_GJIZ_3726_MONOMER | -
MNXR20414_i | CO(2) + crotonoyl-CoA(4-) + a reduced electron-transfer flavoprotein <-> an oxidized electron-transfer flavoprotein + glutaryl-CoA(5-) | intracellular | 1.3.8.6 | MetaCyc_GJIZ_3726_MONOMER | -
MNXR62076_i | an oxidized electron-transfer flavoprotein + propanoyl-CoA <-> a reduced electron-transfer flavoprotein + acryloyl-CoA(4-) | intracellular | 1.3.8.- | - | -
MNXR20309_i | H2O + an oxidized electron-transfer flavoprotein + N,N-dimethylglycine zwitterion <-> a reduced electron-transfer flavoprotein + sarcosine + formaldehyde | intracellular | 1.5.8.4 | MetaCyc_GJIZ_17_MONOMER or MetaCyc_GJIZ_568_MONOMER or MetaCyc_GJIZ_1265_MONOMER or MetaCyc_GJIZ_2910_MONOMER or MetaCyc_GJIZ_3237_MONOMER | -
MNXR61470_i | a reduced electron-transfer flavoprotein + L-glutamine residue <-> an ubiquinol + an oxidized electron-transfer flavoprotein | intracellular | 1.5.5.1 | MetaCyc_GJIZ_3208_MONOMER | -
MNXR64189_i | succinate(2-) + L-glutamine residue <-> an ubiquinol + fumarate(2-) | intracellular | 1.3.5.1 | MetaCyc_GJIZ_1534_MONOMER | -
MNXR63900_i | L-glutamine residue + sn-glycerol 3-phosphate(2-) <-> an ubiquinol + glycerone phosphate | intracellular | 1.1.5.3 | - | -
MNXR63940_i | nitrite + H2O + L-glutamine residue <-> an ubiquinol + nitrate | intracellular | 1.7.99.4 | MetaCyc_GJIZ_2302_MONOMER or MetaCyc_GJIZ_2303_MONOMER or MetaCyc_GJIZ_2304_MONOMER or MetaCyc_GJIZ_2305_MONOMER or MetaCyc_GJIZ_3924_MONOMER | -
MNXR21696_i | H(+) + an ubiquinol + S-adenosyl-L-homocysteine <-> S-adenosyl-L-methionine + a demethylated ubiquinol | intracellular | 2.1.1.64 | MetaCyc_GJIZ_371_MONOMER or MetaCyc_GJIZ_690_MONOMER | -
MNXR49860_i | H(+) + S-adenosyl-L-homocysteine + 5'-deoxyadenosine + L-methionine zwitterion + an unsulfurated sulfur acceptor + 2-methylthio-N-6-isopentyl adenosine-37 tRNA <-> 2 S-adenosyl-L-methionine + N-6-isopentyl adenosine-37 tRNA + S-sulfanyl-[acceptor] | intracellular | 2.8.1.- | MetaCyc_GJIZ_3694_MONOMER | -
MNXR49618_i | an L-cysteine desulfurase + S-sulfanyl-[acceptor] <-> an [L-cysteine desulfurase]-S-sulfanyl-L-cysteine + a sulfur acceptor | intracellular | - | MetaCyc_GJIZ_751_MONOMER or MetaCyc_GJIZ_2533_MONOMER or MetaCyc_GJIZ_2540_MONOMER | -
MNXR24160_i | L-cysteine zwitterion + an L-cysteine desulfurase <-> L-alanine zwitterion + an [L-cysteine desulfurase]-S-sulfanyl-L-cysteine | intracellular | 2.8.1.7 | MetaCyc_GJIZ_751_MONOMER or MetaCyc_GJIZ_2533_MONOMER or MetaCyc_GJIZ_2540_MONOMER | -
MNXR22265_i | AMP + an L-cysteine desulfurase + a thiocarboxy-adenylated-[ThiS-Protein] <-> an [L-cysteine desulfurase]-S-sulfanyl-L-cysteine + a carboxy-adenylated-[ThiS sulfur-carrier protein] | intracellular | - | - | -
MNXR24017_i | diphosphate(3-) + a carboxy-adenylated-[ThiS sulfur-carrier protein] <-> a ThiS sulfur-carrier protein + ATP | intracellular | 2.7.7.73 | - | -
MNXR24802_i | 2-iminoacetate + 1-deoxy-D-xylulose 5-phosphate(2-) + a thiocarboxy-adenylated-[ThiS-Protein] <-> a ThiS sulfur-carrier protein + 2 H2O + (R,Z)- 2-(2-carboxy-4-methylthiazol-5(2H)-ylidene)ethyl phosphate | intracellular | 2.8.1.10 | MetaCyc_GJIZ_701_MONOMER | -
MNXR62641_i | 2 H(+) + 2-Methyl-4-amino-5-hydroxymethylpyrimidine diphosphate + (R,Z)- 2-(2-carboxy-4-methylthiazol-5(2H)-ylidene)ethyl phosphate <-> diphosphate(3-) + CO(2) + thiamine(1+) monophosphate(2-) | intracellular | 2.5.1.3 | MetaCyc_GJIZ_702_MONOMER or MetaCyc_GJIZ_2568_MONOMER or MetaCyc_GJIZ_3405_MONOMER | -
MNXR19607_i | 2 H(+) + a [2-oxoglutarate dehydrogenase E2 protein] N6-lipoyl-L-lysine + 2-oxoglutarate <-> a [2-oxoglutarate dehydrogenase E2 protein] N6-S-succinyldihydrolipoyl-L-lysine + CO(2) | intracellular | 1.2.4.2 | MetaCyc_GJIZ_1671_MONOMER or MetaCyc_GJIZ_3592_MONOMER or MetaCyc_GJIZ_1515_MONOMER | -
MNXR63852_i | H(+) + a [2-oxoglutarate dehydrogenase E2 protein] N6-dihydrolipoyl-L-lysine + succinyl-CoA <-> CoA + a [2-oxoglutarate dehydrogenase E2 protein] N6-S-succinyldihydrolipoyl-L-lysine | intracellular | 2.3.1.61 | MetaCyc_GJIZ_1514_MONOMER | -
MNXR16307_i: 4-(phosphonooxy)threonine:NAD oxidoreductase | NADH(2-) + 3-ammonio-2-oxopropyl phosphate(1-) + CO(2) <-> 4-(phosphonooxy)-L-threonine + NAD(+) | intracellular | 1.1.1.262 | MetaCyc_GJIZ_2938_MONOMER | -
MNXR2968_i: L-Histidinol:NAD+ oxidoreductase | 3 H(+) + 2 NADH(2-) + L-histidine zwitterion <-> L-histidinol(1+) + H2O + 2 NAD(+) | intracellular | 1.1.1.23 | RD1_1068 or MetaCyc_GJIZ_1002_MONOMER or MetaCyc_GJIZ_3588_MONOMER or MetaCyc_GJIZ_3719_MONOMER | -
MNXR10015_i: L-iditol:NAD+ 2-oxidoreductase | H(+) + NADH(2-) + L-sorbopyranose <-> L-iditol + NAD(+) | intracellular | 1.1.1.14 | MetaCyc_GJIZ_482_MONOMER or MetaCyc_GJIZ_3590_MONOMER | -
MNXR21907_i | H(+) + NADH(2-) + keto-D-fructose <-> D-glucitol + NAD(+) | intracellular | 1.1.1.14 | MetaCyc_GJIZ_482_MONOMER or MetaCyc_GJIZ_3590_MONOMER | -
MNXR8037_i: fluoroacetaldehyde:NAD+ oxidoreductase | H2O + fluoroacetaldehyde + NAD(+) <-> 2 H(+) + NADH(2-) + fluoroacetate | intracellular | 1.2.1.69 | - | -
MNXR9911_i: R02857 | H(+) + glycolate + fluoride <-> fluoroacetate + H2O | intracellular | 3.8.1.3 | MetaCyc_GJIZ_2661_MONOMER | -
MNXR32040_i: (S)-3-methyl-2-oxopentanoate:NAD+ 2-oxidoreductase (CoA-methylbutanoylating) | CoA + (S)-3-methyl-2-oxovalerate + NAD(+) <-> NADH(2-) + CO(2) + 2-methylbutanoyl-CoA | intracellular | 1.2.1.-, 1.2.1.25 | MetaCyc_GJIZ_1509_MONOMER | -
MNXR36760_i | an oxidized electron-transfer flavoprotein + 2-methylbutanoyl-CoA <-> a reduced electron-transfer flavoprotein + 2-methylbut-2-enoyl-CoA | intracellular | 1.3.8.5 | - | -
MNXR19295_i | H2O + an oxidized electron-transfer flavoprotein + trimethylamine <-> a reduced electron-transfer flavoprotein + formaldehyde + dimethylaminium | intracellular | 1.5.8.2 | MetaCyc_GJIZ_3900_MONOMER or MetaCyc_GJIZ_3901_MONOMER | -
MNXR24757_i | H2O + an oxidized electron-transfer flavoprotein + sarcosine <-> a reduced electron-transfer flavoprotein + glycine + formaldehyde | intracellular | 1.5.8.3 | MetaCyc_GJIZ_3873_MONOMER | -
MNXR4427_i: methanol:hydrogen-peroxide oxidoreductase | 2 H2O + formaldehyde <-> methanol + hydrogen peroxide | intracellular | 1.11.1.21, 1.11.1.6, 1.11.1.7 | RD1_2195 | -
MNXR22524_i | 2 H(+) + 2 a reduced cytochrome cL + formaldehyde <-> 2 an oxidized cytochrome cL + methanol | intracellular | 1.1.2.7 | MetaCyc_GJIZ_830_MONOMER | -
MNXR37386_i | 2 an oxidized cytochrome cL + a primary alcohol <-> 2 a reduced cytochrome cL + aldehyde | intracellular | 1.1.2.7 | MetaCyc_GJIZ_830_MONOMER or MetaCyc_GJIZ_976_MONOMER or MetaCyc_GJIZ_1488_MONOMER or MetaCyc_GJIZ_2713_MONOMER | -
MNXR7225_i: Aldehyde:oxygen oxidoreductase | H2O + aldehyde + dioxygen <-> H(+) + hydrogen peroxide + fatty acid anion | intracellular | 1.2.3.1 | MetaCyc_GJIZ_1444_MONOMER | -
MNXR35946_i: Monocarboxylic acid amide amidohydrolase | H2O + monocarboxylic acid amide <-> H(+) + NH4(+) + fatty acid anion | intracellular | 3.5.1.4 | MetaCyc_GJIZ_33_MONOMER | -
MNXR59173_i: Carboxylic-ester hydrolase | H(+) + fatty acid anion + a primary alcohol <-> carboxylic ester + H2O | intracellular | 3.1.1.1 | MetaCyc_GJIZ_2990_MONOMER | -
MNXR63220_i | H2O + fatty aldehyde + NAD(+) <-> H(+) + NADH(2-) + fatty acid anion | intracellular | 1.2.1.3 | MetaCyc_GJIZ_594_MONOMER or MetaCyc_GJIZ_619_MONOMER | -
MNXR7114_i: aldehyde:NADP+ oxidoreductase | H2O + aldehyde + NADP(+) <-> 2 H(+) + NADPH + fatty acid anion | intracellular | 1.2.1.4, 1.2.1.5 | MetaCyc_GJIZ_2052_MONOMER | -
MNXR10704_i: Acyl-CoA hydrolase | H2O + acyl-CoA <-> H(+) + CoA + fatty acid anion | intracellular | 3.1.2.18, 3.1.2.19, 3.1.2.20 | MetaCyc_GJIZ_1152_MONOMER | -
MNXR20535_i | H(+) + NADH(2-) + keto-D-fructose <-> D-mannitol + NAD(+) | intracellular | 1.1.1.67 | MetaCyc_GJIZ_1393_MONOMER | -
MNXR55548_i: Dihydrolipoamide:NAD+ oxidoreductase | H(+) + NADH(2-) + lipoamide <-> (R)-dihydrolipoamide + NAD(+) | intracellular | 1.8.1.4 | MetaCyc_GJIZ_1509_MONOMER or MetaCyc_GJIZ_2820_MONOMER or MetaCyc_GJIZ_3459_MONOMER | -
MNXR55828_i | (R)-dihydrolipoamide + acetyl-CoA(4-) <-> CoA + S-acetyldihydrolipoamide | intracellular | 2.3.1.12 | MetaCyc_GJIZ_2836_MONOMER | -
MNXR61473_i | H(+) + NADH(2-) + a [lipoyl-carrier protein] N6-lipoyl-L-lysine <-> a [lipoyl-carrier protein] N6-dihydrolipoyl-L-lysine + NAD(+) | intracellular | 1.8.1.4 | MetaCyc_GJIZ_1509_MONOMER or MetaCyc_GJIZ_2820_MONOMER or MetaCyc_GJIZ_3459_MONOMER | -
MNXR23378_i | H(+) + NADH(2-) + a [glycine-cleavage complex H protein] N6-lipoyl-L-lysine <-> a [glycine-cleavage complex H protein] N6-dihydrolipoyl-L-lysine + NAD(+) | intracellular | 1.8.1.4 | - | -
MNXR20390_i | a [glycine-cleavage complex H protein] N6-aminomethyldihydrolipoyl-L-lysine + (6S)-5,6,7,8-tetrahydrofolate <-> a [glycine-cleavage complex H protein] N6-dihydrolipoyl-L-lysine + NH4(+) + (6R)-5,10-methylenetetrahydrofolate | intracellular | 2.1.2.10 | MetaCyc_GJIZ_1_MONOMER or MetaCyc_GJIZ_1147_MONOMER or MetaCyc_GJIZ_1647_MONOMER or MetaCyc_GJIZ_2162_MONOMER | -
MNXR18591_i: R09093 | (6R)-5,10-methylenetetrahydrofolate + H2O <-> formaldehyde + (6S)-5,6,7,8-tetrahydrofolate | intracellular | - | - | -
MNXR22082_i | H(+) + CO(2) + a nucleobase within DNA + succinate(2-) + formaldehyde <-> a methylated nucleobase within DNA + 2-oxoglutarate + dioxygen | intracellular | 1.14.11.33 | MetaCyc_GJIZ_357_MONOMER | -
MNXR62712_i | H(+) + 2-oxoglutarate + an aminated amine donor <-> L-glutamate + a deaminated amine donor | intracellular | 2.6.1.- | - | -
MNXR63614_i | 2 H2O + 2 ATP + 2 L-glutamine zwitterion + cobyrinate <-> 3 H(+) + 2 ADP + 2 L-glutamate + 2 phosphate + cob(II)yrinic acid a,c diamide(4-) | intracellular | 6.3.5.11 | MetaCyc_GJIZ_3598_MONOMER | -
MNXR62101_i | 3 H(+) + flavin mononucleotide + 2 cob(I)yrinate a,c-diamide <-> FMNH2 + 2 cob(II)yrinic acid a,c diamide(4-) | intracellular | 1.16.8.1 | MetaCyc_GJIZ_3595_MONOMER | -
MNXR55404_i | H(+) + H2O + glycolaldehyde + flavin mononucleotide + HSO(3)(-) <-> 2-hydroxyethane-1-sulfonate + FMNH2 + dioxygen | intracellular | 1.14.14.5 | MetaCyc_GJIZ_2182_MONOMER | -
MNXR55407_i | H(+) + butanal + H2O + flavin mononucleotide + HSO(3)(-) <-> FMNH2 + dioxygen + butane-1-sulfonate | intracellular | 1.14.14.5 | MetaCyc_GJIZ_2182_MONOMER | -
MNXR23444_i | H(+) + NADH(2-) + FMNH2 + dioxygen <-> 5,6-dimethylbenzimidazole + D-erythrose 4-phosphate(2-) + unknown + NAD(+) | intracellular | 1.14.99.40 | MetaCyc_GJIZ_3595_MONOMER | -
MNXR22918_i | H(+) + NADH(2-) + an [apo BCAA dehydrogenase E2 protein] N6-lipoyl-L-lysine <-> an [apo BCAA dehydrogenase E2 protein] N6-dihydrolipoyl-L-lysine + NAD(+) | intracellular | 1.8.1.4 | - | -
MNXR19382_i | isobutyryl-CoA + an [apo BCAA dehydrogenase E2 protein] N6-dihydrolipoyl-L-lysine <-> an [apo BCAA dehydrogenase E2 protein] N6-S-[2-methylpropanoyl]dihydrolipoyl-L-lysine + CoA | intracellular | 2.3.1.168 | - | -
MNXR61463_i | H(+) + 3-methyl-2-oxobutanoate + an [apo BCAA dehydrogenase E2 protein] N6-lipoyl-L-lysine <-> an [apo BCAA dehydrogenase E2 protein] N6-S-[2-methylpropanoyl]dihydrolipoyl-L-lysine + CO(2) | intracellular | 1.2.4.4 | - | -
MNXR61480_i | CO(2) + 2 reduced ferredoxin + succinyl-CoA <-> CoA + 2 oxidized ferredoxin + 2-oxoglutarate | intracellular | 1.2.7.3 | - | -
MNXR33700_i: dTDP-4-amino-4,6-dideoxy-D-galactose:2-oxoglutarate aminotransferase | dTDP-4-amino-4,6-dideoxy-D-galactose + 2-oxoglutarate <-> dTDP-4-dehydro-6-deoxy-alpha-D-glucose + L-glutamate | intracellular | 2.6.1.-, 2.6.1.59 | MetaCyc_GJIZ_534_MONOMER | -
MNXR61343_i: L-glutamate:ferredoxin oxidoreductase (deaminating) | 3 H(+) + NH4(+) + 2 reduced ferredoxin + 2-oxoglutarate <-> 2 oxidized ferredoxin + H2O + L-glutamate | intracellular | 1.4.7.1 | MetaCyc_GJIZ_78_MONOMER | -
MNXR57132_i | H(+) + CO(2) + reduced ferredoxin <-> oxidized ferredoxin + H2O + carbon monoxide | intracellular | 1.2.7.4 | MetaCyc_GJIZ_498_MONOMER | -
MNXR61462_i | 2 H(+) + 2 ferrocytochrome b-561 + CO(2) <-> 2 ferricytochrome b-561 + H2O + carbon monoxide | intracellular | 1.2.2.4 | MetaCyc_GJIZ_498_MONOMER | -
MNXR57577_i | 3 H(+) + 5'-deoxyadenosine + formate + L-methionine zwitterion + 4-amino-2-methyl-5-phosphonatomethylpyrimidine(2-) + carbon monoxide <-> S-adenosyl-L-methionine + 5-amino-1-(5-phosphonato-D-ribosyl)imidazol-3-ium | intracellular | 4.1.99.17 | - | -
MNXR8095_i: S-adenosyl-L-methionine:fluoride adenosyltransferase | 5'-deoxy-5'-fluoroadenosine + L-methionine zwitterion <-> S-adenosyl-L-methionine + fluoride | intracellular | 2.5.1.63 | - | -
MNXR61903_i | S-adenosyl-L-methionine + peptidyl-glutamate <-> a protein-L-glutamate--O5-methyl-ester + S-adenosyl-L-homocysteine | intracellular | 2.1.1.80 | MetaCyc_GJIZ_2879_MONOMER | -
MNXR62022_i | methanol + peptidyl-glutamate <-> a protein-L-glutamate--O5-methyl-ester + H2O | intracellular | 3.1.1.61 | MetaCyc_GJIZ_2121_MONOMER | -
MNXR23690_i | H(+) + menaquinone-7 + S-adenosyl-L-homocysteine <-> demethylmenaquinone-7 + S-adenosyl-L-methionine | intracellular | 2.1.1.163 | MetaCyc_GJIZ_191_MONOMER | -